Tryptophan metabolism in Clostridium clostridioforme 90B1
Subsystem of AGORA2 Clostridium clostridioforme 90B1, a genome-scale metabolic model of Clostridium clostridioforme 90B1, version 2.01. It holds 13 reactions and 22 genes.

1. Acetyl Coenzyme A C-Acetyltransferase, EC 2.3.1.9
   2 Acetyl-CoA ⇌ Acetoacetyl-CoA + Coenzyme A  (cytosol)
   Genes: (HMPREF1086_RS14300 or WP_002584618.1 or HMPREF1086_RS15205 or HMPREF1086_RS26760 or HMPREF1086_RS00965) or (WP_002588536.1 or HMPREF1086_RS14300 or HMPREF1086_RS26760 or HMPREF1086_RS00965 or WP_002584280.1 or HMPREF1086_RS15205)
   Rhea 21039; KEGG R00238; MetaNetX MNXR95194

2. 2-Aminomuconate Reductase, EC 1.5.1.-
   2-aminomuconate(2-) + Water + proton + Nicotinamide adenine dinucleotide phosphate - reduced → 2-oxoadipate(2-) + Nicotinamide adenine dinucleotide phosphate + Ammonium  (cytosol)
   Genes: WP_002583630.1
   KEGG R01938; MetaNetX MNXR95807

3. anthranilate synthase, EC 4.1.3.27
   chorismate + L-glutamine → anthranilate + L-glutamate + proton + Pyruvate  (cytosol)
   Genes: 999409.3.2791_2.peg or 999409.3.2792_1.peg
   MetaNetX MNXR32743

4. anthranilate phosphoribosyltransferase, EC 2.4.2.18
   anthranilate + 5-Phospho-alpha-D-ribose 1-diphosphate → Diphosphate + N-(5-Phospho-D-ribosyl)anthranilate  (cytosol)
   Genes: 999409.3.2790_5.peg
   MetaNetX MNXR68365

5. phosphoribosylanthranilate isomerase, EC 5.3.1.24
   N-(5-Phospho-D-ribosyl)anthranilate ⇌ 1-(2-Carboxyphenylamino)-1-deoxy-D-ribulose 5-phosphate  (cytosol)
   Genes: 999409.3.2788_6.peg
   MetaNetX MNXR4422

6. indole-3-glycerol-phosphate synthase, EC 4.1.1.48
   1-(2-Carboxyphenylamino)-1-deoxy-D-ribulose 5-phosphate + proton → C-(3-Indolyl)-glycerol 3-phosphate + Carbon dioxide + Water  (cytosol)
   Genes: 999409.3.2789_9.peg
   MetaNetX MNXR3091

7. tryptophan synthase (indoleglycerol phosphate), EC 4.2.1.20
   C-(3-Indolyl)-glycerol 3-phosphate + L-serine → Glyceraldehyde 3-phosphate + Water + L-tryptophan  (cytosol)
   Genes: 999409.3.2786_10.peg or 999409.3.2787_11.peg
   MetaNetX MNXR7565

8. (1S,2R)-1-C-(indol-3-yl)glycerol 3-phosphate, EC 4.2.1.20
   C-(3-Indolyl)-glycerol 3-phosphate ⇌ Glyceraldehyde 3-phosphate + Indole  (cytosol)
   Genes: HMPREF1086_RS13180 and HMPREF1086_RS13185
   MetaNetX MNXR9546

9. tryptophan synthase (indole), EC 4.2.1.122, 4.2.1.20
   Indole + L-serine → Water + L-tryptophan  (cytosol)
   Genes: HMPREF1086_RS13185 and HMPREF1086_RS13180

10. anthranilate synthase 2, EC 4.1.3.27
   chorismate + Ammonium → anthranilate + Water + proton + Pyruvate  (cytosol)
   Genes: HMPREF1086_RS13205 and HMPREF1086_RS13210
   MetaNetX MNXR81688

11. 5-(2-Formylethyl)-4,6-dihydroxypicolinate: NADP+ Oxidoreductase
   5-(beta-Formylethyl)-4,6-dihydroxypicolinate + Water + Nicotinamide adenine dinucleotide phosphate ⇌ 5-(beta-Carboxyethyl)-4,6-dihydroxypicolinate + 2 proton + Nicotinamide adenine dinucleotide phosphate - reduced  (cytosol)
   Genes: WP_002583313.1 or HMPREF1086_RS18230

12. 5-(2-Formylethyl)-4,6-dihydroxypicolinate: NAD+ Oxidoreductase
   5-(beta-Formylethyl)-4,6-dihydroxypicolinate + Water + Nicotinamide adenine dinucleotide ⇌ 5-(beta-Carboxyethyl)-4,6-dihydroxypicolinate + 2 proton + Nicotinamide adenine dinucleotide - reduced  (cytosol)
   Genes: HMPREF1086_RS18230 or WP_002583313.1

13. Picolinic Acid Decarboxylase, EC 4.1.1.45
   cis,cis-2-amino-3-(3-oxoprop-1-enyl)but-2-enedioate + proton → 2-aminomuconate 6-semialdehyde(1-) + Carbon dioxide  (cytosol)
   Genes: WP_038260036.1
   Rhea 16560; KEGG R04323; MetaNetX MNXR102410